Lactobacillus rhamnosus strain Lrh11 (Tjmoutinho/Lactobacillus): Pyrimidine metabolism
Organism: Lacticaseibacillus rhamnosus
45 reactions and 38 genes.
The model file names no subsystems; reactions are grouped by the subsystem or pathway that their identifiers have in BiGG, VMH, KEGG or MetaCyc, so a group may be only a fragment of its pathway.

1. ATP:CMP phosphotransferase, EC 2.7.4.14, 2.7.4.25
   ATP + CMP + H+ <-> ADP + CDP  (cytosol)
   Genes: 47715_._148_._peg_._1025

2. 2'-Deoxycytidine diphosphate:oxidized-thioredoxin 2'-oxidoreductase, EC 1.17.4.1
   CDP + trdrd -> H2O + dCDP + trdox  (cytosol)
   Genes: 47715_._148_._peg_._2399 and 47715_._148_._peg_._2737 and 47715_._148_._peg_._2738

3. ATP:dCDP phosphotransferase, EC 2.7.4.6
   ATP + dCDP <-> ADP + dCTP  (cytosol)
   Genes: 47715_._148_._peg_._2389

4. dCTP aminohydrolase (dUMP-forming), EC 3.5.4.30
   2 H2O + dCTP <-> PPi + NH3 + H+ + dUMP  (cytosol)
   Genes: 47715_._148_._peg_._1884

5. ATP:deoxyuridine 5'-phosphotransferase, EC 2.7.1.21
   ATP + Deoxyuridine <-> ADP + H+ + dUMP  (cytosol)
   Genes: 47715_._148_._peg_._1207

6. ATP:dUMP phosphotransferase, EC 2.7.4.4, 2.7.4.9
   ATP + H+ + dUMP <-> ADP + dUDP  (cytosol)
   Genes: 47715_._148_._peg_._1413

7. ATP:dUDP phosphotransferase, EC 2.7.4.6
   ATP + dUDP <-> ADP + dUTP  (cytosol)
   Genes: 47715_._148_._peg_._2389

8. dUTP nucleotidohydrolase, EC 3.6.1.19, 3.6.1.23
   H2O + dUTP -> PPi + 2 H+ + dUMP  (cytosol)
   Genes: 47715_._148_._peg_._2695 or 47715_._148_._peg_._534

9. 5,10-Methylenetetrahydrofolate:dUMP C-methyltransferase, EC 2.1.1.45
   5-10-Methylenetetrahydrofolate + dUMP -> dTMP + Dihydrofolate  (cytosol)
   Genes: 47715_._148_._peg_._1034

10. ATP:thymidine 5'-phosphotransferase, EC 2.7.1.21
   ATP + Thymidine <-> ADP + H+ + dTMP  (cytosol)
   Genes: 47715_._148_._peg_._1207

11. ATP:dTMP phosphotransferase, EC 2.7.4.12, 2.7.4.13, 2.7.4.9
   ATP + H+ + dTMP <-> ADP + dTDP  (cytosol)
   Genes: 47715_._148_._peg_._2374

12. ATP:dTDP phosphotransferase, EC 2.7.4.6
   ATP + dTDP <-> ADP + TTP  (cytosol)
   Genes: 47715_._148_._peg_._2389

13. ATP:dCMP phosphotransferase, EC 2.7.4.14, 2.7.4.25
   ATP + H+ + dCMP <-> ADP + dCDP  (cytosol)
   Genes: 47715_._148_._peg_._1025

14. NADPH:oxidized-thioredoxin oxidoreductase, EC 1.6.4.5, 1.8.1.9
   NADPH + H+ + trdox <-> NADP + trdrd  (cytosol)
   Genes: 47715_._148_._peg_._2845 or 47715_._148_._peg_._580

15. 2'-Deoxyuridine 5'-triphosphate:oxydized-thioredoxin 2'-oxidoreductase, EC 1.17.4.2
   CTP + trdrd -> H2O + dCTP + trdox  (cytosol)
   Genes: 47715_._148_._peg_._148

16. 2'-Deoxyuridine 5'-triphosphate:oxydized-thioredoxin 2'-oxidoreductase, EC 1.17.4.2
   UTP + trdrd -> H2O + dUTP + trdox  (cytosol)
   Genes: 47715_._148_._peg_._148

17. 2'-Deoxyuridine 5'-diphosphate:oxidized-thioredoxin 2'-oxidoreductase, EC 1.17.4.1
   UDP + trdrd -> H2O + dUDP + trdox  (cytosol)
   Genes: 47715_._148_._peg_._2399 and 47715_._148_._peg_._2737 and 47715_._148_._peg_._2738

18. ATP:CDP phosphotransferase, EC 2.7.4.6
   ATP + CDP <-> ADP + CTP  (cytosol)
   Genes: 47715_._148_._peg_._2389

19. UTP:ammonia ligase(ADP-forming), EC 6.3.4.2
   ATP + NH3 + UTP <-> ADP + Phosphate + CTP + 2 H+  (cytosol)
   Genes: 47715_._148_._peg_._1757 or 47715_._148_._peg_._1688

20. dCMP aminohydrolase, EC 3.5.4.12
   H2O + H+ + dCMP -> NH3 + dUMP  (cytosol)
   Genes: 47715_._148_._peg_._2750

21. (S)-Dihydroorotate amidohydrolase, EC 3.5.2.3
   H2O + S-Dihydroorotate <-> H+ + N-Carbamoyl-L-aspartate  (cytosol)
   Genes: 47715_._148_._peg_._2791

22. ITP:cytidine 5'-phosphotransferase, EC 2.7.1.48
   ITP + Cytidine <-> CMP + H+ + IDP  (cytosol)
   Genes: 47715_._148_._peg_._1025

23. ITP:uridine 5'-phosphotransferase, EC 2.7.1.48
   ITP + Uridine <-> H+ + IDP + UMP  (cytosol)
   Genes: 47715_._148_._peg_._1373

24. GTP:uridine 5'-phosphotransferase, EC 2.7.1.48
   GTP + Uridine <-> GDP + H+ + UMP  (cytosol)
   Genes: 47715_._148_._peg_._1373

25. ATP:UMP phosphotransferase, EC 2.7.4.14, 2.7.4.22, 2.7.4.4
   ATP + H+ + UMP <-> ADP + UDP  (cytosol)
   Genes: 47715_._148_._peg_._2034 or 47715_._148_._peg_._1413

26. ATP:uridine 5'-phosphotransferase, EC 2.7.1.48
   ATP + Uridine <-> ADP + H+ + UMP  (cytosol)
   Genes: 47715_._148_._peg_._1373

27. GTP:cytidine 5'-phosphotransferase, EC 2.7.1.-, 2.7.1.48
   GTP + Cytidine <-> GDP + CMP + H+  (cytosol)
   Genes: 47715_._148_._peg_._1373

28. 2',3'-Cyclic CMP 3'-nucleotidohydrolase, EC 3.1.4.16
   H2O + 2',3'-Cyclic CMP -> H+ + 3'-CMP  (cytosol)
   Genes: 47715_._148_._peg_._1007

29. 2',3'-Cyclic UMP 3'-nucleotidohydrolase, EC 3.1.4.16
   H2O + 2',3'-Cyclic UMP -> H+ + 3'-UMP  (cytosol)
   Genes: 47715_._148_._peg_._1007

30. hydrogen-carbonate:L-glutamine amido-ligase (ADP-forming, carbamate-phosphorylating), EC 6.3.5.5
   H2O + 2 ATP + L-Glutamine + H2CO3 -> 2 ADP + Phosphate + L-Glutamate + 2 H+ + Carbamoylphosphate  (cytosol)
   Genes: 47715_._148_._peg_._2792 and 47715_._148_._peg_._2793

31. Carbamoyl-phosphate:L-aspartate carbamoyltransferase, EC 2.1.3.2
   L-Aspartate + Carbamoylphosphate -> Phosphate + H+ + N-Carbamoyl-L-aspartate  (cytosol)
   Genes: 47715_._148_._peg_._2790

32. ATP:cytidine 5'-phosphotransferase, EC 2.7.1.-, 2.7.1.213, 2.7.1.48
   ATP + Cytidine <-> ADP + CMP + H+  (cytosol)
   Genes: 47715_._148_._peg_._1373

33. Deoxycytidine aminohydrolase, EC 3.5.4.14, 3.5.4.5
   H2O + H+ + Deoxycytidine -> NH3 + Deoxyuridine  (cytosol)
   Genes: 47715_._148_._peg_._1884 or 47715_._148_._peg_._1404

34. deoxyuridine:orthophosphate 2-deoxy-D-ribosyltransferase, EC 2.4.2.1, 2.4.2.23, 2.4.2.3
   Phosphate + Deoxyuridine <-> Uracil + deoxyribose-1-phosphate  (cytosol)
   Genes: 47715_._148_._peg_._899 or 47715_._148_._peg_._2315

35. uracil hydro-lyase (adding D-ribose 5-phosphate;pseudouridine-5'-phosphate-forming), EC 3.2.-.-, 4.2.1.70
   Uracil + ribose-5-phosphate -> H2O + Pseudouridine 5'-phosphate  (cytosol)
   Genes: 47715_._148_._peg_._1019 and 47715_._148_._peg_._2786 and 47715_._148_._peg_._517

36. UMP:diphosphate phospho-alpha-D-ribosyltransferase, EC 2.4.2.9
   Uracil + PRPP -> PPi + H+ + UMP  (cytosol)
   Genes: 47715_._148_._peg_._1213 and 47715_._148_._peg_._2788

37. Uridine:phosphate alpha-D-ribosyltransferase, EC 2.4.2.2, 2.4.2.3
   Phosphate + Uridine <-> Uracil + Ribose 1-phosphate  (cytosol)
   Genes: 47715_._148_._peg_._2315 or 47715_._148_._peg_._2619

38. Cytidine:orthophosphate alpha-D-ribosyltransferase, EC 2.4.2.2
   Phosphate + Cytidine <-> Cytosine + Ribose 1-phosphate  (cytosol)
   Genes: 47715_._148_._peg_._2315

39. (S)-dihydroorotate:fumarate oxidoreductase, EC 1.3.3.1, 1.3.98.1
   O2 + S-Dihydroorotate -> H2O2 + Orotate  (cytosol)
   Genes: 47715_._148_._peg_._1293

40. Orotidine-5'-phosphate:diphosphate phospho-alpha-D-ribosyl-transferase, EC 2.4.2.10
   PRPP + Orotate -> PPi + H+ + Orotidylic acid  (cytosol)
   Genes: 47715_._148_._peg_._2797 or 47715_._148_._peg_._2146

41. orotidine-5'-phosphate carboxy-lyase (UMP-forming), EC 4.1.1.23
   H+ + Orotidylic acid -> CO2 + UMP  (cytosol)
   Genes: 47715_._148_._peg_._2796

42. Cytidine aminohydrolase, EC 3.5.4.5
   H2O + H+ + Cytidine -> NH3 + Uridine  (cytosol)
   Genes: 47715_._148_._peg_._1884 or 47715_._148_._peg_._1404

43. ATP:UDP phosphotransferase, EC 2.7.4.6
   ATP + UDP <-> ADP + UTP  (cytosol)
   Genes: 47715_._148_._peg_._2389

44. UTP:L-glutamine amido-ligase (ADP-forming), EC 6.3.4.2
   H2O + ATP + L-Glutamine + UTP -> ADP + Phosphate + L-Glutamate + CTP + 2 H+  (cytosol)
   Genes: 47715_._148_._peg_._1757 or 47715_._148_._peg_._1688

45. UTP:cytidine 5'-phosphotransferase, EC 2.7.1.48
   UTP + Cytidine <-> UDP + CMP + H+  (cytosol)
   Genes: 47715_._148_._peg_._1373